Valine, leucine and isoleucine degradation in Synechococcus sp. CC9311
Subsystem of KBase model GCF_000014585.1, a genome-scale metabolic model of Synechococcus sp. CC9311. It holds 5 reactions and 2 genes.
The model file names no subsystems; reactions are grouped by the subsystem or pathway that their identifiers have in BiGG, VMH, KEGG or MetaCyc, so a group may be only a fragment of its pathway.

1. L-Isoleucine:2-oxoglutarate aminotransferase (rxn01575_c0), EC 2.6.1.42
   2-Oxoglutarate + L-Isoleucine <-> L-Glutamate + 3MOP  (cytosol)
   Genes: SYNC_RS06290

2. L-Valine:2-oxoglutarate aminotransferase (rxn00903_c0), EC 2.6.1.42, 2.6.1.6
   2-Oxoglutarate + L-Valine <-> L-Glutamate + 3-Methyl-2-oxobutanoate  (cytosol)
   Genes: SYNC_RS06290

3. L-Leucine:2-oxoglutarate aminotransferase (rxn00806_c0), EC 2.6.1.42, 2.6.1.6, 2.6.1.67
   2-Oxoglutarate + L-Leucine <-> L-Glutamate + 4MOP  (cytosol)
   Genes: SYNC_RS06290

4. L-leucine:NAD+ oxidoreductase(deaminating) (rxn00804_c0), EC 1.4.1.9
   H2O + NAD + L-Leucine <-> NADH + NH3 + H+ + 4MOP  (cytosol)
   Genes: SYNC_RS01300

5. L-Valine:NAD+ oxidoreductase(deaminating) (rxn01045_c0), EC 1.4.1.-, 1.4.1.23, 1.4.1.9
   H2O + NAD + L-Valine <-> NADH + NH3 + H+ + 3-Methyl-2-oxobutanoate  (cytosol)
   Genes: SYNC_RS01300